Pathway: Biosynthesis of amino acids - Ficedula albicollis (collared flycatcher)
KEGG pathway fab01230
Organism: Ficedula albicollis (collared flycatcher) (Eukaryotes > Animals > Birds > Passeriformes)
Derived from the reference map by orthology, which does not show that the pathway is active here.
Class: Pathway map

This map presents a modular architecture of the biosynthesis pathways of twenty amino acids, which may be viewed as consisting of the core part and its extensions. The core part is the KEGG module for conversion of three-carbon compounds from glyceraldehyde-3P to pyruvate, together with the pathways around serine and glycine. This KEGG module is the most conserved one in the KEGG MODULE database and is found in almost all the completely sequenced genomes. The extensions are the pathways containing the reaction modules RM001, RM033, RM032, and RM002 for biosynthesis of branched-chain amino acids (left) and basic amino acids (bottom), and the pathways for biosynthesis of histidine and aromatic amino acids (top right). It is interesting to note that the so-called essential amino acids that cannot be synthesized in human and other organisms generally appear in these extensions. Furthermore, the bottom extension of basic amino acids appears to be most divergent containing multiple pathways for lysine biosynthesis and multiple gene sets for arginine biosynthesis.

## Glycolysis, core module involving three-carbon compounds (module M00002, complete in this genome)
Step 1: Glycerone phosphate <=> D-Glyceraldehyde 3-phosphate. D-Glyceraldehyde 3-phosphate <=> Glycerone phosphate (R01015, EC 5.3.1.1). Catalysed by triosephosphate isomerase (TIM): TPI1 (101810275).
Step 2: D-Glyceraldehyde 3-phosphate <=> 3-Phospho-D-glyceroyl phosphate. D-Glyceraldehyde 3-phosphate + Orthophosphate + NAD+ <=> 3-Phospho-D-glyceroyl phosphate + NADH + H+ (R01061, EC 1.2.1.12). Catalysed by glyceraldehyde 3-phosphate dehydrogenase (phosphorylating): GAPDH (101814323).
Step 3: 3-Phospho-D-glyceroyl phosphate <=> 3-Phospho-D-glycerate. ATP + 3-Phospho-D-glycerate <=> ADP + 3-Phospho-D-glyceroyl phosphate (R01512, EC 2.7.2.3). Catalysed by phosphoglycerate kinase: PGK1 (101812298).
Step 4: 3-Phospho-D-glycerate <=> 2-Phospho-D-glycerate. 2-Phospho-D-glycerate <=> 3-Phospho-D-glycerate (R01518, EC 5.4.2.11). Catalysed by 2,3-bisphosphoglycerate-dependent phosphoglycerate mutase: PGAM1 (101805864).
Step 5: 2-Phospho-D-glycerate <=> Phosphoenolpyruvate. 2-Phospho-D-glycerate <=> Phosphoenolpyruvate + H2O (R00658, EC 4.2.1.11). Catalysed by enolase 1/2/3: ENO2 (101810088), ENO1 (101814823); enolase 4: ENO4 (101815787).
Step 6: Phosphoenolpyruvate => Pyruvate. ATP + Pyruvate <=> ADP + Phosphoenolpyruvate (R00200, EC 2.7.1.40). Catalysed by pyruvate kinase: PKM (101815342).

## Urea cycle (module M00029, complete in this genome)
Step 1: Ammonia => Carbamoyl phosphate. 2 ATP + Ammonia + CO2 + H2O <=> 2 ADP + Orthophosphate + Carbamoyl phosphate (R00149, EC 6.3.4.16). Catalysed by carbamoyl-phosphate synthase (ammonia): CPS1 (101816308).
Step 2: Carbamoyl phosphate + L-Ornithine => L-Citrulline. Carbamoyl phosphate + L-Ornithine <=> Orthophosphate + L-Citrulline (R01398, EC 2.1.3.3). Catalysed by ornithine carbamoyltransferase: OTC (101815688).
Step 3: L-Citrulline + L-Aspartate => N-(L-Arginino)succinate. ATP + L-Citrulline + L-Aspartate <=> AMP + Diphosphate + N-(L-Arginino)succinate (R01954, EC 6.3.4.5). Catalysed by argininosuccinate synthase: ASS1 (101816209).
Step 4: N-(L-Arginino)succinate => L-Arginine + Fumarate. N-(L-Arginino)succinate <=> Fumarate + L-Arginine (R01086, EC 4.3.2.1). Catalysed by argininosuccinate lyase: 101809755, 101810260.
Step 5: L-Arginine => L-Ornithine + Urea. L-Arginine + H2O <=> L-Ornithine + Urea (R00551, EC 3.5.3.1). Catalysed by arginase: ARG2 (101815854).

## Pentose phosphate pathway, non-oxidative phase, fructose-6P => ribose-5P (module M00007, complete in this genome)
Step 1: D-Fructose 6-phosphate + D-Glyceraldehyde 3-phosphate <=> D-Erythrose 4-phosphate + D-Xylulose 5-phosphate (R01067, EC 2.2.1.1). Catalysed by transketolase: TKT (101821875).
Step 2: D-Erythrose 4-phosphate + D-Fructose 6-phosphate <=> Sedoheptulose 7-phosphate + D-Glyceraldehyde 3-phosphate. Sedoheptulose 7-phosphate + D-Glyceraldehyde 3-phosphate <=> D-Erythrose 4-phosphate + D-Fructose 6-phosphate (R08575, EC 2.2.1.2). Catalysed by transaldolase: TALDO1 (101816510).
Step 3: Sedoheptulose 7-phosphate + D-Glyceraldehyde 3-phosphate <=> D-Ribose 5-phosphate + D-Xylulose 5-phosphate (R01641, EC 2.2.1.1). Catalysed by transketolase: TKT.
Step 4: D-Xylulose 5-phosphate <=> D-Ribulose 5-phosphate. D-Ribulose 5-phosphate <=> D-Xylulose 5-phosphate (R01529, EC 5.1.3.1). Catalysed by ribulose-phosphate 3-epimerase: RPE (101817281).
Step 5: D-Ribulose 5-phosphate <=> D-Ribose 5-phosphate. D-Ribose 5-phosphate <=> D-Ribulose 5-phosphate (R01056, EC 5.3.1.6). Catalysed by ribose 5-phosphate isomerase A: RPIA (101806430).

## Citrate cycle, first carbon oxidation, oxaloacetate => 2-oxoglutarate (module M00010, complete in this genome)
Step 1: Oxaloacetate + Acetyl-CoA => Citrate. Citrate + CoA <=> Acetyl-CoA + H2O + Oxaloacetate (R00351, EC 2.3.3.1). Catalysed by citrate synthase: CS (101821830).
Step 2: Citrate => Isocitrate. Citrate <=> cis-Aconitate + H2O (R01325, EC 4.2.1.3). Catalysed by aconitate hydratase: ACO2 (101808250), ACO1 (101821630). Then: Isocitrate <=> cis-Aconitate + H2O (R01900, EC 4.2.1.3). Catalysed by aconitate hydratase: ACO2, ACO1. Alternatively: Citrate <=> Isocitrate (R01324, EC 4.2.1.3). Catalysed by aconitate hydratase: ACO2, ACO1.
Step 3: Isocitrate => 2-Oxoglutarate. Isocitrate + NADP+ <=> Oxalosuccinate + NADPH + H+ (R01899, EC 1.1.1.42). Catalysed by isocitrate dehydrogenase: IDH2 (101811851), IDH1 (101821663). Then: Oxalosuccinate <=> 2-Oxoglutarate + CO2 (R00268, EC 1.1.1.42). Catalysed by isocitrate dehydrogenase: IDH2, IDH1. Alternatively: Isocitrate + NADP+ <=> 2-Oxoglutarate + CO2 + NADPH + H+ (R00267, EC 1.1.1.42). Catalysed by isocitrate dehydrogenase: IDH2, IDH1. Alternatively: Isocitrate + NAD+ <=> 2-Oxoglutarate + CO2 + NADH + H+ (R00709, EC 1.1.1.41). Catalysed by isocitrate dehydrogenase (NAD+): IDH3B (101812942), IDH3A (101821410).

## Serine biosynthesis, glycerate-3P => serine (module M00020, complete in this genome)
Step 1: 3-Phospho-D-glycerate <=> 3-Phosphonooxypyruvate. 3-Phospho-D-glycerate + NAD+ <=> 3-Phosphonooxypyruvate + NADH + H+ (R01513, EC 1.1.1.95). Catalysed by D-3-phosphoglycerate dehydrogenase / 2-oxoglutarate reductase: PHGDH (101812963).
Step 2: 3-Phosphonooxypyruvate <=> O-Phospho-L-serine. O-Phospho-L-serine + 2-Oxoglutarate <=> 3-Phosphonooxypyruvate + L-Glutamate (R04173, EC 2.6.1.52). Catalysed by phosphoserine aminotransferase: PSAT1 (101810454).
Step 3: O-Phospho-L-serine => L-Serine. O-Phospho-L-serine + H2O <=> L-Serine + Orthophosphate (R00582, EC 3.1.3.3). Catalysed by phosphoserine phosphatase: PSPH (101812126).

## Proline biosynthesis, glutamate => proline (module M00015, complete in this genome)
Step 1: L-Glutamate => L-Glutamyl 5-phosphate. ATP + L-Glutamate <=> ADP + L-Glutamyl 5-phosphate (R00239, EC 2.7.2.11). Catalysed by delta-1-pyrroline-5-carboxylate synthetase: ALDH18A1 (101810669).
Step 2: L-Glutamyl 5-phosphate => L-Glutamate 5-semialdehyde. L-Glutamate 5-semialdehyde + Orthophosphate + NADP+ <=> L-Glutamyl 5-phosphate + NADPH + H+ (R03313, EC 1.2.1.41). Catalysed by delta-1-pyrroline-5-carboxylate synthetase: ALDH18A1.
Step 3: L-Glutamate 5-semialdehyde => (S)-1-Pyrroline-5-carboxylate. L-Glutamate 5-semialdehyde <=> (S)-1-Pyrroline-5-carboxylate + H2O (R03314). Non-enzymatic.
Step 4: (S)-1-Pyrroline-5-carboxylate => L-Proline. L-Proline + NADP+ <=> (S)-1-Pyrroline-5-carboxylate + NADPH + H+ (R01251, EC 1.5.1.2). Catalysed by pyrroline-5-carboxylate reductase: PYCR1 (101806574), PYCR3 (101813020).

## Cysteine biosynthesis, homocysteine + serine => cysteine (module M00338, complete in this genome)
Step 1: L-Serine + L-Homocysteine => L-Cystathionine. L-Serine + L-Homocysteine <=> L-Cystathionine + H2O (R01290, EC 4.2.1.22). Catalysed by cystathionine beta-synthase: 101819123, CBS (101819452).
Step 2: L-Cystathionine => L-Cysteine. L-Cystathionine + H2O <=> L-Cysteine + Ammonia + 2-Oxobutanoate (R01001, EC 4.4.1.1). Catalysed by cystathionine gamma-lyase: CTH (101809409), 101816380.

## Further reactions
  3-Methyl-2-oxobutanoic acid <=> L-Valine. L-Valine + 2-Oxoglutarate <=> 3-Methyl-2-oxobutanoic acid + L-Glutamate (R01214, EC 2.6.1.42). Catalysed by branched-chain amino acid aminotransferase: BCAT1 (101821842).
  (S)-3-Methyl-2-oxopentanoic acid <=> L-Isoleucine. L-Isoleucine + 2-Oxoglutarate <=> (S)-3-Methyl-2-oxopentanoic acid + L-Glutamate (R02199, EC 2.6.1.42). Catalysed by branched-chain amino acid aminotransferase: BCAT1.
  L-Homocysteine => L-Methionine. 5-Methyltetrahydrofolate + L-Homocysteine <=> Tetrahydrofolate + L-Methionine (R00946, EC 2.1.1.13). Catalysed by 5-methyltetrahydrofolate--homocysteine methyltransferase: MTR (101815393).
  L-Threonine => 2-Oxobutanoate. L-Threonine <=> 2-Oxobutanoate + Ammonia (R00996, EC 4.3.1.19). Catalysed by threonine dehydratase: 101821402; L-serine/L-threonine ammonia-lyase: SDSL (101809869).
  L-Methionine => S-Adenosyl-L-methionine. Orthophosphate + Diphosphate + S-Adenosyl-L-methionine <=> ATP + L-Methionine + H2O (R00177, EC 2.5.1.6). Catalysed by S-adenosylmethionine synthetase: MAT2A (101809012), MAT1A (101819169), MAT2B (101821140).
  N-Acetylornithine => L-Ornithine. N-Acetylornithine + H2O <=> Acetate + L-Ornithine (R00669, EC 3.5.1.14). Catalysed by aminoacylase: ACY1 (101809806).
  D-Fructose 6-phosphate <=> D-Fructose 1,6-bisphosphate. ATP + D-Fructose 6-phosphate <=> ADP + D-Fructose 1,6-bisphosphate (R00756, EC 2.7.1.11). Catalysed by 6-phosphofructokinase 1: PFKP (101811752), PFKM (101816728), PFKL (101816768).
  D-Fructose 1,6-bisphosphate <=> D-Glyceraldehyde 3-phosphate. D-Fructose 1,6-bisphosphate <=> Glycerone phosphate + D-Glyceraldehyde 3-phosphate (R01068, EC 4.1.2.13). Catalysed by fructose-bisphosphate aldolase, class I: 101806339, ALDOB (101817507), ALDOC (101819506).
  Phenylpyruvate => L-Phenylalanine. L-Phenylalanine + 2-Oxoglutarate <=> Phenylpyruvate + L-Glutamate (R00694, EC 2.6.1.1). Catalysed by aspartate aminotransferase, cytoplasmic: GOT1 (101821129); aspartate aminotransferase, mitochondrial: GOT2 (101816841).
  3-(4-Hydroxyphenyl)pyruvate => L-Tyrosine. L-Tyrosine + 2-Oxoglutarate <=> 3-(4-Hydroxyphenyl)pyruvate + L-Glutamate (R00734, EC 2.6.1.1). Catalysed by aspartate aminotransferase, cytoplasmic: GOT1; aspartate aminotransferase, mitochondrial: GOT2.
  D-Ribose 5-phosphate => 5-Phospho-alpha-D-ribose 1-diphosphate. ATP + D-Ribose 5-phosphate <=> AMP + 5-Phospho-alpha-D-ribose 1-diphosphate (R01049, EC 2.7.6.1). Catalysed by ribose-phosphate pyrophosphokinase: PRPS1 (101818242), PRPS2 (101820644).
  L-Aspartate <=> Oxaloacetate. L-Aspartate + 2-Oxoglutarate <=> Oxaloacetate + L-Glutamate (R00355, EC 2.6.1.1). Catalysed by aspartate aminotransferase, cytoplasmic: GOT1; aspartate aminotransferase, mitochondrial: GOT2.
  L-Aspartate => L-Asparagine. ATP + L-Aspartate + L-Glutamine + H2O <=> AMP + Diphosphate + L-Asparagine + L-Glutamate (R00578, EC 6.3.5.4). Catalysed by asparagine synthase (glutamine-hydrolysing): ASNS (101810535).
  L-Glutamate => L-Glutamine. ATP + L-Glutamate + Ammonia <=> ADP + Orthophosphate + L-Glutamine (R00253, EC 6.3.1.2). Catalysed by glutamine synthetase: 101808562, GLUL (101812640).
  L-Threonine <=> Glycine. L-Threonine <=> Glycine + Acetaldehyde (R00751, EC 4.1.2.48). Catalysed by threonine aldolase: 101822012.
  Glycine <=> L-Serine. 5,10-Methylenetetrahydrofolate + Glycine + H2O <=> Tetrahydrofolate + L-Serine (R00945, EC 2.1.2.1). Catalysed by glycine hydroxymethyltransferase: SHMT2 (101819654), SHMT1 (101819699).
  L-Serine => Pyruvate. L-Serine <=> Pyruvate + Ammonia (R00220, EC 4.3.1.17, 4.3.1.19). Catalysed by threonine dehydratase: 101821402; L-serine/L-threonine ammonia-lyase: SDSL.
  2-Oxoglutarate <=> L-Glutamate. L-Alanine + 2-Oxoglutarate <=> Pyruvate + L-Glutamate (R00258, EC 2.6.1.2). Catalysed by alanine transaminase: GPT2 (101818529), 101819797.
  (S)-1-Pyrroline-5-carboxylate => L-Proline. L-Proline + NAD+ <=> (S)-1-Pyrroline-5-carboxylate + NADH + H+ (R01248, EC 1.5.1.2). Catalysed by pyrroline-5-carboxylate reductase: PYCR1, PYCR3.
  L-Phenylalanine => L-Tyrosine. Tetrahydrobiopterin + L-Phenylalanine + Oxygen <=> Dihydrobiopterin + L-Tyrosine + H2O (R01795, EC 1.14.16.1). Catalysed by phenylalanine-4-hydroxylase: PAH (101808898).
  L-Leucine <=> 4-Methyl-2-oxopentanoate. L-Leucine + 2-Oxoglutarate <=> 4-Methyl-2-oxopentanoate + L-Glutamate (R01090, EC 2.6.1.42). Catalysed by branched-chain amino acid aminotransferase: BCAT1.

## Modules complete in this genome
  Serine biosynthesis, glycerate-3P => serine (M00020)
  Urea cycle (M00029)
  Cysteine biosynthesis, homocysteine + serine => cysteine (M00338)
  Citrate cycle, first carbon oxidation, oxaloacetate => 2-oxoglutarate (M00010)
  Glycolysis, core module involving three-carbon compounds (M00002)
  PRPP biosynthesis, ribose-5P => PRPP (M00005)
  Pentose phosphate pathway, non-oxidative phase, fructose-6P => ribose-5P (M00007)
  Proline biosynthesis, glutamate => proline (M00015)
  Arginine biosynthesis, ornithine => arginine (M00844)
